Transport, periplasmatic in Shigella dysenteriae CDC 74 1112 (part 5 of 6)
Subsystem of AGORA2 Shigella dysenteriae CDC 74 1112, a genome-scale metabolic model of Shigella dysenteriae CDC 74 1112, version 2.01. It holds 1024 reactions.

reaction | equation | compartment | EC | gene rule | PMID
NACt2rpp: Nicotinic acid transport by proton symport reversible, periplasmatic | proton [cytosol] + Nicotinate [cytosol] ⇌ proton [periplasm] + Nicotinate [periplasm] | several | - | - | -
NACtex: Nicotinate diffusion extracellular to periplasm | Nicotinate [extracellular space] ⇌ Nicotinate [periplasm] | several | - | - | -
NAt3_1pp: Sodium Proton Antiporter (H:Na Is 1:1), periplasmatic | proton [periplasm] + Sodium [cytosol] ⇌ proton [cytosol] + Sodium [periplasm] | several | - | - | -
NCAMt2rpp: Nicotinamide transport by proton symport reversible, periplasmatic | proton [cytosol] + Nicotinamide [cytosol] ⇌ proton [periplasm] + Nicotinamide [periplasm] | several | - | - | -
NCAMtex: Nicotinamide diffusion extracellular to periplasm | Nicotinamide [extracellular space] ⇌ Nicotinamide [periplasm] | several | - | - | -
NCHLPHNCLtex: Nitrosochloramphenicol diffusion extracellular to periplasm | Nitrosochloramphenicol [extracellular space] ⇌ Nitrosochloramphenicol [periplasm] | several | - | - | -
NH4tbpp: Transport of Ammonium ion, periplasmatic | Ammonium [periplasm] ⇌ Ammonium [cytosol] | several | - | - | -
NH4tex: Ammonium diffusion extracellular to periplasm | Ammonium [extracellular space] ⇌ Ammonium [periplasm] | several | - | - | -
NMNtex: NMN diffusion extracellular to periplasm | NMN [extracellular space] ⇌ NMN [periplasm] | several | - | - | -
NMNPpp: NMN permease, periplasmatic | NMN [periplasm] → NMN [cytosol] | several | - | - | -
NO2tex: Nitrite diffusion extracellular to periplasm | Nitrite [extracellular space] ⇌ Nitrite [periplasm] | several | - | - | -
NO2t2pp: nitrite transport in via proton symport, irreversible, periplasmatic | proton [periplasm] + Nitrite [periplasm] → proton [cytosol] + Nitrite [cytosol] | several | - | - | -
NO3t7pp: nitrate transport in via nitrite antiport, periplasmatic | Nitrite [cytosol] + Nitrate [periplasm] → Nitrite [periplasm] + Nitrate [cytosol] | several | - | - | -
NO3tex: Nitrate diffusion extracellular to periplasm | Nitrate [extracellular space] ⇌ Nitrate [periplasm] | several | - | - | -
NSLDP_M5_GLCtex: Nisoldipine (M5) Glucuronide diffusion extracellular to periplasm | Nisoldipine (M5) Glucuronide [extracellular space] ⇌ Nisoldipine (M5) Glucuronide [periplasm] | several | - | - | -
NSLDP_M5_GLCt2pp: Glucuronate transport in via proton symport Nisoldipine (M5) Glucuronide, periplasmatic | proton [periplasm] + Nisoldipine (M5) Glucuronide [periplasm] → proton [cytosol] + Nisoldipine (M5) Glucuronide [cytosol] | several | - | - | -
NSLDP_M5tepp: beta-glucuronidase reaction product export Nisoldipine (M5), periplasmatic | Nisoldipine (M5) [cytosol] → Nisoldipine (M5) [periplasm] | several | - | - | -
NSLDP_M5tex: Nisoldipine (M5) diffusion extracellular to periplasm | Nisoldipine (M5) [extracellular space] ⇌ Nisoldipine (M5) [periplasm] | several | - | - | -
NVERP_GLCtex: Norverapamil Glucuronide diffusion extracellular to periplasm | Norverapamil Glucuronide [extracellular space] ⇌ Norverapamil Glucuronide [periplasm] | several | - | - | -
NVERP_GLCt2pp: Glucuronate transport in via proton symport Norverapamil Glucuronide, periplasmatic | proton [periplasm] + Norverapamil Glucuronide [periplasm] → proton [cytosol] + Norverapamil Glucuronide [cytosol] | several | - | - | -
NVERPtex: Norverapamil diffusion extracellular to periplasm | Norverapamil [extracellular space] ⇌ Norverapamil [periplasm] | several | - | - | -
NZPtex: Nitrazepam, Benzalin, Neozepam diffusion extracellular to periplasm | Nitrazepam, Benzalin, Neozepam [extracellular space] ⇌ Nitrazepam, Benzalin, Neozepam [periplasm] | several | - | - | -
N_OH_PHTN_GLCtex: N-Hydroxylated Phenacetin Glucuronide diffusion extracellular to periplasm | N-Hydroxylated Phenacetin Glucuronide [extracellular space] ⇌ N-Hydroxylated Phenacetin Glucuronide [periplasm] | several | - | - | -
N_OH_PHTN_GLCt2pp: Glucuronate transport in via proton symport N-Hydroxylated Phenacetin Glucuronide, periplasmatic | N-Hydroxylated Phenacetin Glucuronide [periplasm] + proton [periplasm] → N-Hydroxylated Phenacetin Glucuronide [cytosol] + proton [cytosol] | several | - | - | -
N_OH_PHTNtepp: beta-glucuronidase reaction product export N-Hydroxylated Phenacetin, periplasmatic | N-Hydroxylated Phenacetin [cytosol] → N-Hydroxylated Phenacetin [periplasm] | several | - | - | -
N_OH_PHTNtex: N-Hydroxylated Phenacetin diffusion extracellular to periplasm | N-Hydroxylated Phenacetin [extracellular space] ⇌ N-Hydroxylated Phenacetin [periplasm] | several | - | - | -
O2t5ipp: O2 transport in via diffusion, periplasmatic | O2 [periplasm] → O2 [cytosol] | several | - | - | -
O2tex: O2 diffusion extracellular to periplasm | O2 [extracellular space] ⇌ O2 [periplasm] | several | - | - | -
OCDCAtex: octadecanoate (n-C18:0) diffusion extracellular to periplasm | octadecanoate (n-C18:0) [extracellular space] ⇌ octadecanoate (n-C18:0) [periplasm] | several | - | - | -
OCDCAt2pp: Octadecanoate transport via proton symport, periplasmatic | proton [periplasm] + octadecanoate (n-C18:0) [periplasm] → proton [cytosol] + octadecanoate (n-C18:0) [cytosol] | several | - | - | -
ODSM_EGLTMN_GLCtex: O-Desmethylepigalantamine Glucuronide diffusion extracellular to periplasm | O-Desmethylepigalantamine Glucuronide [extracellular space] ⇌ O-Desmethylepigalantamine Glucuronide [periplasm] | several | - | - | -
ODSM_EGLTMN_GLCt2pp: Glucuronate transport in via proton symport O-Desmethylepigalantamine Glucuronide, periplasmatic | proton [periplasm] + O-Desmethylepigalantamine Glucuronide [periplasm] → proton [cytosol] + O-Desmethylepigalantamine Glucuronide [cytosol] | several | - | - | -
ODSM_EGLTMNtepp: beta-glucuronidase reaction product export O-Desmethylepigalantamine, periplasmatic | O-Desmethylepigalantamine [cytosol] → O-Desmethylepigalantamine [periplasm] | several | - | - | -
ODSM_EGLTMNtex: O-Desmethylepigalantamine diffusion extracellular to periplasm | O-Desmethylepigalantamine [extracellular space] ⇌ O-Desmethylepigalantamine [periplasm] | several | - | - | -
ODSM_GLTMN_GLCtex: O-Desmethylgalantamine Glucuronide diffusion extracellular to periplasm | O-Desmethylgalantamine Glucuronide [extracellular space] ⇌ O-Desmethylgalantamine Glucuronide [periplasm] | several | - | - | -
ODSM_GLTMN_GLCt2pp: Glucuronate transport in via proton symport O-Desmethylgalantamine Glucuronide, periplasmatic | proton [periplasm] + O-Desmethylgalantamine Glucuronide [periplasm] → proton [cytosol] + O-Desmethylgalantamine Glucuronide [cytosol] | several | - | - | -
ODSM_GLTMNtepp: beta-glucuronidase reaction product export O-Desmethylgalantamine, periplasmatic | O-Desmethylgalantamine [cytosol] → O-Desmethylgalantamine [periplasm] | several | - | - | -
ODSM_GLTMNtex: O-Desmethylgalantamine diffusion extracellular to periplasm | O-Desmethylgalantamine [extracellular space] ⇌ O-Desmethylgalantamine [periplasm] | several | - | - | -
OH_ETR_GLCtex: Etravarine Monohydroxylated Glucuronide (M7) diffusion extracellular to periplasm | Etravarine Monohydroxylated Glucuronide (M7) [extracellular space] ⇌ Etravarine Monohydroxylated Glucuronide (M7) [periplasm] | several | - | - | -
OH_ETR_GLCt2pp: Glucuronate transport in via proton symport Etravarine Monohydroxylated Glucuronide (M7), periplasmatic | proton [periplasm] + Etravarine Monohydroxylated Glucuronide (M7) [periplasm] → proton [cytosol] + Etravarine Monohydroxylated Glucuronide (M7) [cytosol] | several | - | - | -
OH_ETRtepp: beta-glucuronidase reaction product export Etravarine Monohydroxylated (M1  M2  M3), periplasmatic | Etravarine Monohydroxylated (M1, M2, M3) [cytosol] → Etravarine Monohydroxylated (M1, M2, M3) [periplasm] | several | - | - | -
OH_ETRtex: Etravarine Monohydroxylated (M1, M2, M3) diffusion extracellular to periplasm | Etravarine Monohydroxylated (M1, M2, M3) [extracellular space] ⇌ Etravarine Monohydroxylated (M1, M2, M3) [periplasm] | several | - | - | -
OH_PBL_GLCtex: Phenobarbital O-Glucuronide diffusion extracellular to periplasm | Phenobarbital O-Glucuronide [extracellular space] ⇌ Phenobarbital O-Glucuronide [periplasm] | several | - | - | -
OH_PBL_GLCt2pp: Glucuronate transport in via proton symport Phenobarbital O-Glucuronide, periplasmatic | proton [periplasm] + Phenobarbital O-Glucuronide [periplasm] → proton [cytosol] + Phenobarbital O-Glucuronide [cytosol] | several | - | - | -
OH_PBLtepp: beta-glucuronidase reaction product export P-Hydroxyphenobarbital, periplasmatic | P-Hydroxyphenobarbital [cytosol] → P-Hydroxyphenobarbital [periplasm] | several | - | - | -
OH_PBLtex: P-Hydroxyphenobarbital diffusion extracellular to periplasm | P-Hydroxyphenobarbital [extracellular space] ⇌ P-Hydroxyphenobarbital [periplasm] | several | - | - | -
PBtex: Lead diffusion extracellular to periplasm | Lead [extracellular space] ⇌ Lead [periplasm] | several | - | - | -
PBtpp: Lead (Pb+2) ABC transporter, periplasmatic | ATP [cytosol] + Water [cytosol] + Lead [cytosol] → ADP [cytosol] + proton [cytosol] + Lead [periplasm] + hydrogenphosphate [cytosol] | several | - | - | -
PCRESOLtex: p-Cresol diffusion extracellular to periplasm | p-Cresol [extracellular space] ⇌ p-Cresol [periplasm] | several | - | - | -
PCRESOLt2rpp: p-cresol transport via proton symport, periplasmatic | proton [periplasm] + p-Cresol [periplasm] ⇌ proton [cytosol] + p-Cresol [cytosol] | several | - | - | -
PHEMEtex: Protoheme diffusion extracellular to periplasm | Protoheme [extracellular space] ⇌ Protoheme [periplasm] | several | - | - | -
HEMEtipp: Heme transport via ABC system, periplasmatic | ATP [cytosol] + Water [cytosol] + Protoheme [periplasm] → ADP [cytosol] + proton [cytosol] + Protoheme [cytosol] + hydrogenphosphate [cytosol] | several | - | - | -
PHE_Ltex: L-phenylalanine diffusion extracellular to periplasm | L-phenylalanine [extracellular space] ⇌ L-phenylalanine [periplasm] | several | - | - | -
PHEt2pp: L-phenylalanine transport via proton symport, periplasmatic | proton [periplasm] + L-phenylalanine [periplasm] → proton [cytosol] + L-phenylalanine [cytosol] | several | - | - | -
PHEtecpp: Transport of L-Phenylalanine  via Diffusion, periplasmatic | L-phenylalanine [periplasm] ⇌ L-phenylalanine [cytosol] | several | - | - | -
PHPPA_GLCtex: 3-(3-Hydroxyphenyl)Propionate Glucuronide diffusion extracellular to periplasm | 3-(3-Hydroxyphenyl)Propionate Glucuronide [extracellular space] ⇌ 3-(3-Hydroxyphenyl)Propionate Glucuronide [periplasm] | several | - | - | -
PHPPA_GLCt2pp: Glucuronate transport in via proton symport 3-(3-Hydroxyphenyl)Propionate Glucuronide, periplasmatic | proton [periplasm] + 3-(3-Hydroxyphenyl)Propionate Glucuronide [periplasm] → proton [cytosol] + 3-(3-Hydroxyphenyl)Propionate Glucuronide [cytosol] | several | - | - | -
PHPPAtepp: beta-glucuronidase reaction product export 3-(3-hydroxyphenyl)propionate, periplasmatic | p-hydroxyphenylpropionic acid [cytosol] → p-hydroxyphenylpropionic acid [periplasm] | several | - | - | -
PHPPAtex: p-hydroxyphenylpropionic acid diffusion extracellular to periplasm | p-hydroxyphenylpropionic acid [extracellular space] ⇌ p-hydroxyphenylpropionic acid [periplasm] | several | - | - | -
PHTN_GLCtex: Phenacetin Glucuronide diffusion extracellular to periplasm | Phenacetin Glucuronide [extracellular space] ⇌ Phenacetin Glucuronide [periplasm] | several | - | - | -
PHTN_GLCt2pp: Glucuronate transport in via proton symport Phenacetin Glucuronide, periplasmatic | proton [periplasm] + Phenacetin Glucuronide [periplasm] → proton [cytosol] + Phenacetin Glucuronide [cytosol] | several | - | - | -
PIMEtex: Pimelate diffusion extracellular to periplasm | Pimelate [extracellular space] ⇌ Pimelate [periplasm] | several | - | - | -
PIMEtrpp: pimelate transport via diffusion, reversible, periplasmatic | Pimelate [periplasm] ⇌ Pimelate [cytosol] | several | - | - | -
PIabcpp: phosphate transport via ABC system, periplasmatic | ATP [cytosol] + Water [cytosol] + hydrogenphosphate [periplasm] → ADP [cytosol] + proton [cytosol] + 2 hydrogenphosphate [cytosol] | several | - | - | -
PIt6bipp: PIt6b irreversible, periplasmatic | proton [periplasm] + hydrogenphosphate [periplasm] → proton [cytosol] + hydrogenphosphate [cytosol] | several | - | - | -
PIt7irpp: PIt7ir, periplasmatic | 3 Sodium [periplasm] + hydrogenphosphate [periplasm] → 3 Sodium [cytosol] + hydrogenphosphate [cytosol] | several | - | - | -
PItex: hydrogenphosphate diffusion extracellular to periplasm | hydrogenphosphate [extracellular space] ⇌ hydrogenphosphate [periplasm] | several | - | - | -
PNTO_Rtex: (R)-Pantothenate diffusion extracellular to periplasm | (R)-Pantothenate [extracellular space] ⇌ (R)-Pantothenate [periplasm] | several | - | - | -
PNTOt4pp: Pantothenate sodium symporter, periplasmatic | Sodium [periplasm] + (R)-Pantothenate [periplasm] → Sodium [cytosol] + (R)-Pantothenate [cytosol] | several | - | - | -
PPIt2epp: Diphosphate export via proton symport, periplasmatic | proton [cytosol] + Diphosphate [cytosol] → proton [periplasm] + Diphosphate [periplasm] | several | - | - | -
PPItex: Diphosphate diffusion extracellular to periplasm | Diphosphate [extracellular space] ⇌ Diphosphate [periplasm] | several | - | - | -
PPPNtex: Phenylpropanoate diffusion extracellular to periplasm | Phenylpropanoate [extracellular space] ⇌ Phenylpropanoate [periplasm] | several | - | - | -
PPPNt2rpp: 3-phenylpropionate transport via proton symport, reversible, periplasmatic | proton [periplasm] + Phenylpropanoate [periplasm] ⇌ proton [cytosol] + Phenylpropanoate [cytosol] | several | - | - | -
PROB_GLCtex: Probenecid Acyl Beta-D-Glucuronide diffusion extracellular to periplasm | Probenecid Acyl Beta-D-Glucuronide [extracellular space] ⇌ Probenecid Acyl Beta-D-Glucuronide [periplasm] | several | - | - | -
PROB_GLCt2pp: Glucuronate transport in via proton symport Probenecid Acyl Beta-D-Glucuronide, periplasmatic | proton [periplasm] + Probenecid Acyl Beta-D-Glucuronide [periplasm] → proton [cytosol] + Probenecid Acyl Beta-D-Glucuronide [cytosol] | several | - | - | -
PROBtepp: beta-glucuronidase reaction product export Probenecid, periplasmatic | Probenecid [cytosol] → Probenecid [periplasm] | several | - | - | -
PROBtex: Probenecid diffusion extracellular to periplasm | Probenecid [extracellular space] ⇌ Probenecid [periplasm] | several | - | - | -
PRONT_GLCtex: Prontosil Glucuronide diffusion extracellular to periplasm | Prontosil Glucuronide [extracellular space] ⇌ Prontosil Glucuronide [periplasm] | several | - | - | -
PRONT_GLCt2pp: Glucuronate transport in via proton symport Prontosil Glucuronide, periplasmatic | proton [periplasm] + Prontosil Glucuronide [periplasm] → proton [cytosol] + Prontosil Glucuronide [cytosol] | several | - | - | -
PRONTtepp: beta-glucuronidase reaction product export Prontosil, periplasmatic | Prontosil [cytosol] → Prontosil [periplasm] | several | - | - | -
PRONTtex: Prontosil diffusion extracellular to periplasm | Prontosil [extracellular space] ⇌ Prontosil [periplasm] | several | - | - | -
PROPL_GLCtex: Propranolol Glucuronide diffusion extracellular to periplasm | Propranolol Glucuronide [extracellular space] ⇌ Propranolol Glucuronide [periplasm] | several | - | - | -
PROPL_GLCt2pp: Glucuronate transport in via proton symport Propranolol Glucuronide, periplasmatic | proton [periplasm] + Propranolol Glucuronide [periplasm] → proton [cytosol] + Propranolol Glucuronide [cytosol] | several | - | - | -
PROPLtepp: beta-glucuronidase reaction product export Propranolol, periplasmatic | Propranolol [cytosol] → Propranolol [periplasm] | several | - | - | -
PROPLtex: Propranolol diffusion extracellular to periplasm | Propranolol [extracellular space] ⇌ Propranolol [periplasm] | several | - | - | -
PRO_Ltex: L-proline diffusion extracellular to periplasm | L-proline [extracellular space] ⇌ L-proline [periplasm] | several | - | - | -
PROPAT4tepp: Transport of Proline via Pat4, periplasmatic | L-proline [periplasm] ⇌ L-proline [cytosol] | several | - | - | -
PROabcpp: L-proline transport via ABC system, periplasmatic | ATP [cytosol] + Water [cytosol] + L-proline [periplasm] → ADP [cytosol] + proton [cytosol] + hydrogenphosphate [cytosol] + L-proline [cytosol] | several | - | - | -
PROt2pp: L proline transport in via proton symport, periplasmatic | proton [periplasm] + L-proline [periplasm] → proton [cytosol] + L-proline [cytosol] | several | - | - | -
PROt4pp: Na+/Proline-L Symporter, periplasmatic | Sodium [periplasm] + L-proline [periplasm] → Sodium [cytosol] + L-proline [cytosol] | several | - | - | -
PRX_MII_GLCtex: Paroxetine Mii Glucuronide diffusion extracellular to periplasm | Paroxetine Mii Glucuronide [extracellular space] ⇌ Paroxetine Mii Glucuronide [periplasm] | several | - | - | -
PRX_MII_GLCt2pp: Glucuronate transport in via proton symport Paroxetine Mii Glucuronide, periplasmatic | proton [periplasm] + Paroxetine Mii Glucuronide [periplasm] → proton [cytosol] + Paroxetine Mii Glucuronide [cytosol] | several | - | - | -
PRX_MIItepp: beta-glucuronidase reaction product export Paroxetine Mii, periplasmatic | Paroxetine Mii [cytosol] → Paroxetine Mii [periplasm] | several | - | - | -
PRX_MIItex: Paroxetine Mii diffusion extracellular to periplasm | Paroxetine Mii [extracellular space] ⇌ Paroxetine Mii [periplasm] | several | - | - | -
PRX_MI_GLCtex: Paroxetine Mi Glucuronide diffusion extracellular to periplasm | Paroxetine Mi Glucuronide [extracellular space] ⇌ Paroxetine Mi Glucuronide [periplasm] | several | - | - | -
PRX_MI_GLCt2pp: Glucuronate transport in via proton symport Paroxetine Mi Glucuronide, periplasmatic | proton [periplasm] + Paroxetine Mi Glucuronide [periplasm] → proton [cytosol] + Paroxetine Mi Glucuronide [cytosol] | several | - | - | -
PRX_MItepp: beta-glucuronidase reaction product export Paroxetine Mi, periplasmatic | Paroxetine Mi [cytosol] → Paroxetine Mi [periplasm] | several | - | - | -
PRX_MItex: Paroxetine Mi diffusion extracellular to periplasm | Paroxetine Mi [extracellular space] ⇌ Paroxetine Mi [periplasm] | several | - | - | -
PTRCtex: Putrescine diffusion extracellular to periplasm | Putrescine [extracellular space] ⇌ Putrescine [periplasm] | several | - | - | -
PTRCabcpp: Putrescine-ABC transport, periplasmatic | ATP [cytosol] + Water [cytosol] + Putrescine [periplasm] → ADP [cytosol] + proton [cytosol] + hydrogenphosphate [cytosol] + Putrescine [cytosol] | several | 3.6.3.31 | - | -
PTVSTGLUCtex: pitavastatin-glucuronide diffusion extracellular to periplasm | pitavastatin-glucuronide [extracellular space] ⇌ pitavastatin-glucuronide [periplasm] | several | - | - | -
PTVSTGLUCt2pp: Glucuronate transport in via proton symport pitavastatin-glucuronide, periplasmatic | proton [periplasm] + pitavastatin-glucuronide [periplasm] → proton [cytosol] + pitavastatin-glucuronide [cytosol] | several | - | - | -
PTVSTtepp: beta-glucuronidase reaction product export pitavastatin, periplasmatic | pitavastatin [cytosol] → pitavastatin [periplasm] | several | - | - | -
PTVSTtex: pitavastatin diffusion extracellular to periplasm | pitavastatin [extracellular space] ⇌ pitavastatin [periplasm] | several | - | - | -
PVSGLUCtex: pravastatin glucuronide diffusion extracellular to periplasm | pravastatin glucuronide [extracellular space] ⇌ pravastatin glucuronide [periplasm] | several | - | - | -
PVSGLUCt2pp: Glucuronate transport in via proton symport pravastatin glucuronide, periplasmatic | proton [periplasm] + pravastatin glucuronide [periplasm] → proton [cytosol] + pravastatin glucuronide [cytosol] | several | - | - | -
PVStepp: beta-glucuronidase reaction product export pravastatin, periplasmatic | pravastatin [cytosol] → pravastatin [periplasm] | several | - | - | -
PVStex: pravastatin diffusion extracellular to periplasm | pravastatin [extracellular space] ⇌ pravastatin [periplasm] | several | - | - | -
R406_GLCtex: Lactam N-Glucuronide Of R406 diffusion extracellular to periplasm | Lactam N-Glucuronide Of R406 [extracellular space] ⇌ Lactam N-Glucuronide Of R406 [periplasm] | several | - | - | -
R406_GLCt2pp: Glucuronate transport in via proton symport Lactam N-Glucuronide Of R406, periplasmatic | proton [periplasm] + Lactam N-Glucuronide Of R406 [periplasm] → proton [cytosol] + Lactam N-Glucuronide Of R406 [cytosol] | several | - | - | -
R406tepp: beta-glucuronidase reaction product export R406, periplasmatic | R406 [cytosol] → R406 [periplasm] | several | - | - | -
R406tex: R406 diffusion extracellular to periplasm | R406 [extracellular space] ⇌ R406 [periplasm] | several | - | - | -
R529_GLCtex: Glucuronide R529 diffusion extracellular to periplasm | Glucuronide R529 [extracellular space] ⇌ Glucuronide R529 [periplasm] | several | - | - | -
R529_GLCt2pp: Glucuronate transport in via proton symport Glucuronide R529, periplasmatic | proton [periplasm] + Glucuronide R529 [periplasm] → proton [cytosol] + Glucuronide R529 [cytosol] | several | - | - | -
R529tepp: beta-glucuronidase reaction product export R529, periplasmatic | R529 [cytosol] → R529 [periplasm] | several | - | - | -
R529tex: R529 diffusion extracellular to periplasm | R529 [extracellular space] ⇌ R529 [periplasm] | several | - | - | -
R788tex: R788 (Fostamatinib) diffusion extracellular to periplasm | R788 (Fostamatinib) [extracellular space] ⇌ R788 (Fostamatinib) [periplasm] | several | - | - | -
REGFNB_GLCtex: regorafenib-N-?î?Ö-glucuronide diffusion extracellular to periplasm | regorafenib-N-ß-glucuronide [extracellular space] ⇌ regorafenib-N-ß-glucuronide [periplasm] | several | - | - | -
REGFNB_GLCt2pp: Glucuronate transport in via proton symport regorafenib-glucuronide, periplasmatic | proton [periplasm] + regorafenib-N-ß-glucuronide [periplasm] → proton [cytosol] + regorafenib-N-ß-glucuronide [cytosol] | several | - | - | -
REGFNBtepp: beta-glucuronidase reaction product export regorafenib, periplasmatic | Regorafenib [cytosol] → Regorafenib [periplasm] | several | - | - | -
REGFNBtex: Regorafenib diffusion extracellular to periplasm | Regorafenib [extracellular space] ⇌ Regorafenib [periplasm] | several | - | - | -
REP_GLCtex: Repaglinide Acyl-Beta-D-Glucuronide diffusion extracellular to periplasm | Repaglinide Acyl-Beta-D-Glucuronide [extracellular space] ⇌ Repaglinide Acyl-Beta-D-Glucuronide [periplasm] | several | - | - | -
REP_GLCt2pp: Glucuronate transport in via proton symport Repaglinide Acyl-Beta-D-Glucuronide, periplasmatic | proton [periplasm] + Repaglinide Acyl-Beta-D-Glucuronide [periplasm] → proton [cytosol] + Repaglinide Acyl-Beta-D-Glucuronide [cytosol] | several | - | - | -
REPtepp: beta-glucuronidase reaction product export Repaglinide, periplasmatic | Repaglinide [cytosol] → Repaglinide [periplasm] | several | - | - | -
REPtex: Repaglinide diffusion extracellular to periplasm | Repaglinide [extracellular space] ⇌ Repaglinide [periplasm] | several | - | - | -
RIB_Dtex: D-ribose diffusion extracellular to periplasm | D-ribose [extracellular space] ⇌ D-ribose [periplasm] | several | - | - | -
RIBabcpp: D-ribose transport via ABC system, periplasmatic | ATP [cytosol] + Water [cytosol] + D-ribose [periplasm] → ADP [cytosol] + proton [cytosol] + hydrogenphosphate [cytosol] + D-ribose [cytosol] | several | 3.6.3.17 | - | -
RIBABCtepp: D-ribose transport out via ABC system, periplasmatic | ATP [cytosol] + Water [cytosol] + D-ribose [cytosol] → ADP [cytosol] + proton [cytosol] + hydrogenphosphate [cytosol] + D-ribose [periplasm] | several | - | - | -
RMNtex: L-Rhamnose diffusion extracellular to periplasm | L-Rhamnose [extracellular space] ⇌ L-Rhamnose [periplasm] | several | - | - | -
RMNt2pp: L-rhamnose transport via proton symport, periplasmatic | proton [periplasm] + L-Rhamnose [periplasm] ⇌ proton [cytosol] + L-Rhamnose [cytosol] | several | - | - | -
RPN_104557_CB_GLCtex: SKF 104557 Carbamyl Glucuronide diffusion extracellular to periplasm | SKF 104557 Carbamyl Glucuronide [extracellular space] ⇌ SKF 104557 Carbamyl Glucuronide [periplasm] | several | - | - | -
RPN_104557_CB_GLCt2pp: Glucuronate transport in via proton symport SKF 104557 Carbamyl Glucuronide, periplasmatic | proton [periplasm] + SKF 104557 Carbamyl Glucuronide [periplasm] → proton [cytosol] + SKF 104557 Carbamyl Glucuronide [cytosol] | several | - | - | -
RPN_104557tepp: beta-glucuronidase reaction product export SKF 104557  (N-Despropyl Ropinirole), periplasmatic | SKF 104557 (N-Despropyl Ropinirole) [cytosol] → SKF 104557 (N-Despropyl Ropinirole) [periplasm] | several | - | - | -
RPN_104557tex: SKF 104557  (N-Despropyl Ropinirole) diffusion extracellular to periplasm | SKF 104557 (N-Despropyl Ropinirole) [extracellular space] ⇌ SKF 104557 (N-Despropyl Ropinirole) [periplasm] | several | - | - | -
RPN_96990_GLCtex: SKF 96990 Glucuronide diffusion extracellular to periplasm | SKF 96990 Glucuronide [extracellular space] ⇌ SKF 96990 Glucuronide [periplasm] | several | - | - | -
RPN_96990_GLCt2pp: Glucuronate transport in via proton symport SKF 96990 Glucuronide, periplasmatic | proton [periplasm] + SKF 96990 Glucuronide [periplasm] → proton [cytosol] + SKF 96990 Glucuronide [cytosol] | several | - | - | -
RPN_96990tepp: beta-glucuronidase reaction product export SKF 96990, periplasmatic | SKF 96990 [cytosol] → SKF 96990 [periplasm] | several | - | - | -
RPN_96990tex: SKF 96990 diffusion extracellular to periplasm | SKF 96990 [extracellular space] ⇌ SKF 96990 [periplasm] | several | - | - | -
RPN_OH_GLCtex: SKF 89124 Glucuronide diffusion extracellular to periplasm | SKF 89124 Glucuronide [extracellular space] ⇌ SKF 89124 Glucuronide [periplasm] | several | - | - | -
RPN_OH_GLCt2pp: Glucuronate transport in via proton symport SKF 89124 Glucuronide, periplasmatic | proton [periplasm] + SKF 89124 Glucuronide [periplasm] → proton [cytosol] + SKF 89124 Glucuronide [cytosol] | several | - | - | -
RPN_OHtepp: beta-glucuronidase reaction product export Hydroxy Ropinirole, periplasmatic | Hydroxy Ropinirole [cytosol] → Hydroxy Ropinirole [periplasm] | several | - | - | -
RPN_OHtex: Hydroxy Ropinirole diffusion extracellular to periplasm | Hydroxy Ropinirole [extracellular space] ⇌ Hydroxy Ropinirole [periplasm] | several | - | - | -
RSVGLUCtex: rosuvastatin-glucuronide diffusion extracellular to periplasm | rosuvastatin-glucuronide [extracellular space] ⇌ rosuvastatin-glucuronide [periplasm] | several | - | - | -
RSVGLUCt2pp: Glucuronate transport in via proton symport rosuvastatin-glucuronide, periplasmatic | proton [periplasm] + rosuvastatin-glucuronide [periplasm] → proton [cytosol] + rosuvastatin-glucuronide [cytosol] | several | - | - | -
RSVtepp: beta-glucuronidase reaction product export rosuvastatin, periplasmatic | rosuvastatin [cytosol] → rosuvastatin [periplasm] | several | - | - | -
RSVtex: rosuvastatin diffusion extracellular to periplasm | rosuvastatin [extracellular space] ⇌ rosuvastatin [periplasm] | several | - | - | -
R_6OH_WARF_GLCtex: R-6-Hydroxywarfarin Glucuronate diffusion extracellular to periplasm | R-6-Hydroxywarfarin Glucuronate [extracellular space] ⇌ R-6-Hydroxywarfarin Glucuronate [periplasm] | several | - | - | -
R_6OH_WARF_GLCt2pp: Glucuronate transport in via proton symport R-6-Hydroxywarfarin Glucuronate, periplasmatic | R-6-Hydroxywarfarin Glucuronate [periplasm] + proton [periplasm] → R-6-Hydroxywarfarin Glucuronate [cytosol] + proton [cytosol] | several | - | - | -
R_6OH_WARFtepp: beta-glucuronidase reaction product export R-6-Hydroxywarfarin, periplasmatic | R-6-Hydroxywarfarin [cytosol] → R-6-Hydroxywarfarin [periplasm] | several | - | - | -
R_6OH_WARFtex: R-6-Hydroxywarfarin diffusion extracellular to periplasm | R-6-Hydroxywarfarin [extracellular space] ⇌ R-6-Hydroxywarfarin [periplasm] | several | - | - | -
R_7OH_WARF_GLCtex: R-7-Hydroxy Warfarin Glucuronate diffusion extracellular to periplasm | R-7-Hydroxy Warfarin Glucuronate [extracellular space] ⇌ R-7-Hydroxy Warfarin Glucuronate [periplasm] | several | - | - | -
R_7OH_WARF_GLCt2pp: Glucuronate transport in via proton symport R-7-Hydroxy Warfarin Glucuronate, periplasmatic | R-7-Hydroxy Warfarin Glucuronate [periplasm] + proton [periplasm] → R-7-Hydroxy Warfarin Glucuronate [cytosol] + proton [cytosol] | several | - | - | -
R_7OH_WARFtepp: beta-glucuronidase reaction product export R-7-Hydroxywarfarin, periplasmatic | R-7-Hydroxywarfarin [cytosol] → R-7-Hydroxywarfarin [periplasm] | several | - | - | -
R_7OH_WARFtex: R-7-Hydroxywarfarin diffusion extracellular to periplasm | R-7-Hydroxywarfarin [extracellular space] ⇌ R-7-Hydroxywarfarin [periplasm] | several | - | - | -
R_8OH_WARF_GLCtex: R-8-Hydroxywarfarin Glucuronate diffusion extracellular to periplasm | R-8-Hydroxywarfarin Glucuronate [extracellular space] ⇌ R-8-Hydroxywarfarin Glucuronate [periplasm] | several | - | - | -
R_8OH_WARF_GLCt2pp: Glucuronate transport in via proton symport R-8-Hydroxywarfarin Glucuronate, periplasmatic | R-8-Hydroxywarfarin Glucuronate [periplasm] + proton [periplasm] → R-8-Hydroxywarfarin Glucuronate [cytosol] + proton [cytosol] | several | - | - | -
R_8OH_WARFtepp: beta-glucuronidase reaction product export R-8-Hydroxywarfarin, periplasmatic | R-8-Hydroxywarfarin [cytosol] → R-8-Hydroxywarfarin [periplasm] | several | - | - | -
R_8OH_WARFtex: R-8-Hydroxywarfarin diffusion extracellular to periplasm | R-8-Hydroxywarfarin [extracellular space] ⇌ R-8-Hydroxywarfarin [periplasm] | several | - | - | -
SALCNtex: Salicin diffusion extracellular to periplasm | Salicin [extracellular space] ⇌ Salicin [periplasm] | several | - | - | -
SALCptspp: salicin transport via PEP:Pyr PTS, periplasmatic | Phosphoenolpyruvate [cytosol] + Salicin [periplasm] → Pyruvate [cytosol] + Salicin 6-phosphate [cytosol] | several | - | - | -
SBT_Dtex: D-glucitol diffusion extracellular to periplasm | D-glucitol [extracellular space] ⇌ D-glucitol [periplasm] | several | - | - | -
SBTptspp: D sorbitol transport via PEPPyr PTS, periplasmatic | Phosphoenolpyruvate [cytosol] + D-glucitol [periplasm] → Pyruvate [cytosol] + D-Sorbitol 6-phosphate [cytosol] | several | - | - | -
SB_611855tepp: beta-glucuronidase reaction product export Sb-611855 (Intermediate Of M3), periplasmatic | Sb-611855 (Intermediate Of M3) [cytosol] → Sb-611855 (Intermediate Of M3) [periplasm] | several | - | - | -
SB_611855tex: Sb-611855 (Intermediate Of M3) diffusion extracellular to periplasm | Sb-611855 (Intermediate Of M3) [extracellular space] ⇌ Sb-611855 (Intermediate Of M3) [periplasm] | several | - | - | -
SB_Ytepp: beta-glucuronidase reaction product export Sb_Y (Intermediate Of M4), periplasmatic | Sb_Y (Intermediate Of M4) [cytosol] → Sb_Y (Intermediate Of M4) [periplasm] | several | - | - | -
SB_Ytex: Sb_Y (Intermediate Of M4) diffusion extracellular to periplasm | Sb_Y (Intermediate Of M4) [extracellular space] ⇌ Sb_Y (Intermediate Of M4) [periplasm] | several | - | - | -
SCH_488128tex: SCH 488128 diffusion extracellular to periplasm | SCH 488128 [extracellular space] ⇌ SCH 488128 [periplasm] | several | - | - | -
SCH_488128t2pp: Glucuronate transport in via proton symport SCH 488128, periplasmatic | proton [periplasm] + SCH 488128 [periplasm] → proton [cytosol] + SCH 488128 [cytosol] | several | - | - | -
SCH_57871_GLCtex: SCH 57871 Glucuronide diffusion extracellular to periplasm | SCH 57871 Glucuronide [extracellular space] ⇌ SCH 57871 Glucuronide [periplasm] | several | - | - | -
SCH_57871_GLCt2pp: Glucuronate transport in via proton symport SCH 57871 Glucuronide, periplasmatic | proton [periplasm] + SCH 57871 Glucuronide [periplasm] → proton [cytosol] + SCH 57871 Glucuronide [cytosol] | several | - | - | -
SCH_57871tepp: beta-glucuronidase reaction product export SCH 57871, periplasmatic | SCH 57871 [cytosol] → SCH 57871 [periplasm] | several | - | - | -
SCH_57871tex: SCH 57871 diffusion extracellular to periplasm | SCH 57871 [extracellular space] ⇌ SCH 57871 [periplasm] | several | - | - | -
SELNItex: selenite diffusion extracellular to periplasm | selenite [extracellular space] ⇌ selenite [periplasm] | several | - | - | -
SELtex: selenate diffusion extracellular to periplasm | selenate [extracellular space] ⇌ selenate [periplasm] | several | - | - | -
SER_Dtex: D-serine diffusion extracellular to periplasm | D-serine [extracellular space] ⇌ D-serine [periplasm] | several | - | - | -
DSERt2rpp: d_Serine transport via proton symport, periplasmatic | proton [periplasm] + D-serine [periplasm] ⇌ proton [cytosol] + D-serine [cytosol] | several | - | - | -
SER_Ltex: L-serine diffusion extracellular to periplasm | L-serine [extracellular space] ⇌ L-serine [periplasm] | several | - | - | -
r2471pp: Major Facilitator (Mfs) Tcdb:2.A.18.8.1, periplasmatic | proton [periplasm] + L-serine [periplasm] → proton [cytosol] + L-serine [cytosol] | several | - | - | -
r2526pp: Major Facilitator (Mfs) Tcdb:2.A.1.44.1, periplasmatic | L-serine [periplasm] ⇌ L-serine [cytosol] | several | - | - | -
SFND_1689_GLCtex: Nw 1689 Acyl Glucuronide diffusion extracellular to periplasm | Nw 1689 Acyl Glucuronide [extracellular space] ⇌ Nw 1689 Acyl Glucuronide [periplasm] | several | - | - | -
SFND_1689_GLCt2pp: Glucuronate transport in via proton symport Nw 1689 Acyl Glucuronide, periplasmatic | proton [periplasm] + Nw 1689 Acyl Glucuronide [periplasm] → proton [cytosol] + Nw 1689 Acyl Glucuronide [cytosol] | several | - | - | -